Phospholipid Biosynthesis CL(16:0/16:1(9Z)/17:0cycw7/16:1(9Z)) (SMP0121652, PW122960)

Organism: Pseudomonas aeruginosa
Category: Metabolite Pathway / Metabolic
Propagated by homology from SMP0001341

Reactions and transport:
1. Dihydroxyacetone phosphate + Hydrogen Ion + NADPH => NADP + Glycerol 3-phosphate; catalyst: glycerol-3-phosphate dehydrogenase (aerobic); EC 1.1.1.94
2. CDP-DG(17:0cycw7/16:1(9Z)) + Glycerol 3-phosphate => Cytidine monophosphate + Hydrogen Ion + PGP(17:0cycw7/16:1(9Z)); EC 2.7.8.5
3. Water + PGP(17:0cycw7/16:1(9Z)) => PG(17:0cycw7/16:1(9Z)) + Phosphate; catalyst: phosphatidylglycerophosphatase
4. PG(16:0/16:1(9Z)) + PG(17:0cycw7/16:1(9Z)) => Glycerol + CL(16:0/16:1(9Z)/17:0cycw7/16:1(9Z)); catalyst: cardiolipin synthase (clsA); EC 2.7.8.-
5. acyl-[acp] + Glycerol 3-phosphate => a holo-[acyl-carrier protein] + LPA(16:0/0:0); catalyst: Glycerol-3-phosphate acyltransferase (plsB); EC 2.3.1.15
6. LPA(16:0/0:0) + Palmitoleyl-CoA => Coenzyme A + PA(16:0/16:1(9Z))
7. PA(16:0/16:1(9Z)) + Cytidine triphosphate + Hydrogen Ion => CDP-DG(16:0/16:1(9Z)) + Pyrophosphate
8. CDP-DG(16:0/16:1(9Z)) + L-Serine => Cytidine monophosphate + PS(16:0/16:1(9Z)) + Hydrogen Ion
9. PS(16:0/16:1(9Z)) + Hydrogen Ion => PE(16:0/16:1(9Z)) + Carbon dioxide; catalyst: Phosphatidylserine decarboxylase proenzyme (psd)
10. PE(16:0/16:1(9Z)) + PG(17:0cycw7/16:1(9Z)) => Ethanolamine + CL(16:0/16:1(9Z)/17:0cycw7/16:1(9Z))
11. LPA(16:0/0:0) + acyl-[acp] => a holo-[acyl-carrier protein] + PA(16:0/16:1(9Z)); EC 2.3.1.51
12. Palmityl-CoA + Glycerol 3-phosphate => Coenzyme A + LPA(16:0/0:0); catalyst: Glycerol-3-phosphate acyltransferase (plsB)

Linked pathways:
Glycolysis and Pyruvate Dehydrogenase (SMP0000807) via Dihydroxyacetone phosphate

Proteins:
Cardiolipin synthase A (clsA, B7V5T6); acyl-[acp]; Phosphatidylserine decarboxylase proenzyme (psd, A6VD70); Glycerol-3-phosphate acyltransferase (plsB, B7V2U0)

Metabolites:
CDP-DG(16:0/16:1(9Z)); CDP-DG(17:0cycw7/16:1(9Z)); CL(16:0/16:1(9Z)/17:0cycw7/16:1(9Z)); Carbon dioxide; Coenzyme A; Cytidine monophosphate; Cytidine triphosphate; Dihydroxyacetone phosphate; Ethanolamine; Glycerol; Glycerol 3-phosphate; Hydrogen Ion; L-Serine; LPA(16:0/0:0); NADP; NADPH; PA(16:0/16:1(9Z)); PE(16:0/16:1(9Z)); PG(16:0/16:1(9Z)); PG(17:0cycw7/16:1(9Z)); PGP(17:0cycw7/16:1(9Z)); PS(16:0/16:1(9Z)); Palmitoleyl-CoA; Palmityl-CoA; Phosphate; Pyrophosphate; Water; a holo-[acyl-carrier protein]

Description:
Phospholipids are membrane components in P. aeruginosa. All phospholipids contain sn-glycerol-3-phosphate esterified with fatty acids at the sn-1 and sn-2 positions. The reaction starts from a glycerone phosphate (dihydroxyacetone phosphate) produced in glycolysis. The glycerone phosphate is transformed into an sn-glycerol 3-phosphate (glycerol 3 phosphate) by NADPH-driven glycerol-3-phosphate dehydrogenase. sn-Glycerol 3-phosphate is transformed to a 1-acyl-sn-glycerol 3-phosphate (lysophosphatidic acid). This can be achieved by an sn-glycerol-3-phosphate acyltransferase that interacts either with a long-chain acyl-CoA or with an acyl-[acp]. The 1-acyl-sn-glycerol 3-phosphate is transformed into a 1,2-diacyl-sn-glycerol 3-phosphate (phosphatidic acid) through a 1-acylglycerol-3-phosphate O-acyltransferase. This compound is then converted into a CPD-diacylglycerol through a CTP phosphatidate cytididyltransferase. CPD-diacylglycerol can be transformed either into an L-1-phosphatidylserine or an L-1-phosphatidylglycerol-phosphate through a phosphatidylserine synthase or a phosphatidylglycerophosphate synthase, respectively. The L-1-phosphatidylserine transforms into L-1-phosphatidylethanolamine through a phosphatidylserine decarboxylase. On the other hand, L-1-phosphatidylglycerol-phosphate gets transformed into an L-1-phosphatidyl-glycerol through a phosphatidylglycerophosphatase. These 2 products combine to produce a cardiolipin and an ethanolamine. The L-1 phosphatidyl-glycerol can also interact with cardiolipin synthase resulting in a glycerol and a cardiolipin.

References:
PMID 17038190, PMID 28767643, PMID 8654980, PMID 10984043, PMID 19047519